One subsystem of EMBL GEMs Acidaminococcus fermentans DSM 20731, a genome-scale metabolic model of Acidaminococcus fermentans DSM 20731: 3 reactions and 2 genes.
The model file names no subsystems; reactions are grouped by the subsystem or pathway that their identifiers have in BiGG, VMH, KEGG or MetaCyc, so a group may be only a fragment of its pathway.

- Dihydroneopterin → Glycolaldehyde + 2 Amino 4 hydroxy 6 hydroxymethyl 7 8 dihydropteridine in the cytosol. Dihydroneopterin aldolase, encoded by folK [WP_012938572_1].
- 4-Aminobenzoate + 2 Amino 4 hydroxy 6 hydroxymethyl 7 8 dihydropteridine → Dihydropteroate + H2O in the cytosol. Dihydropteroate synthase, encoded by folP [WP_012938573_1].
- Chorismate + Ammonium → 4-amino-4-deoxychorismate + H2O in the cytosol. PABB (EC 2.6.1.85), no gene assigned.

Genes: folK, folP

Subsystem: Folate biosynthesis